AGORA2 Rikenellaceae nov ERR2221110: Lipopolysaccharide biosynthesis
Organism: Rikenellaceae nov ERR2221110
30 reactions and 10 genes.

reaction | equation | compartment | EC | gene rule | PMID
3-deoxy-D-manno-octulosonic-acid 8-phosphate synthease, reversible | D-Arabinose 5-phosphate + H2O + Phosphoenolpyruvate <-> 3-Deoxy-D-manno-octulosonate 8-phosphate + phosphate | cytosol | 2.5.1.55 | ERR2221110.contigs.RAST.CDS.2040 | -
3-deoxy-manno-octulosonate-8-phosphatase | H2O + 3-Deoxy-D-manno-octulosonate 8-phosphate -> 3-Deoxy-D-manno-2-octulosonate + phosphate | cytosol | 3.1.3.45 | ERR2221110.contigs.RAST.CDS.1969 | -
3-deoxy-manno-octulosonate cytidylyltransferase | CTP + 3-Deoxy-D-manno-2-octulosonate -> CMP-3-deoxy-D-manno-octulosonate + Diphosphate | cytosol | 2.7.7.38 | ERR2221110.contigs.RAST.CDS.2546 | -
3-deoxy-D-manno-octulosonic acid transferase | CMP-3-deoxy-D-manno-octulosonate + KDO-lipid IV(A) <-> CMP + H+ + KDO(2)-lipid IV(A) | cytosol | 2.4.99.13 | ERR2221110.contigs.RAST.CDS.358 | -
Endotoxin Synthesis (lauroyl transferase) | Dodecanoyl-ACP (n-C12:0ACP) + KDO(2)-lipid IV(A) -> acyl carrier protein + KDO(2)-lipid IV(A) with laurate | cytosol | 2.3.1.- | ERR2221110.contigs.RAST.CDS.1727 | -
Endotoxin Synthesis (myristoyl transferase) | KDO(2)-lipid IV(A) with laurate + Myristoyl-ACP (n-C14:0ACP) -> acyl carrier protein + KDO(2)-lipid (A) | cytosol | 2.3.1.- | - | -
heptosyltransferase I (LPS core synthesis) | ADP-L-glycero-D-manno-heptose + KDO(2)-lipid (A) -> ADP + H+ + heptosyl-kdo2-lipidA | cytosol | 2.4.1.- | - | -
heptosyltransferase II (LPS core synthesis) | ADP-L-glycero-D-manno-heptose + heptosyl-kdo2-lipidA -> ADP + H+ + heptosyl-heptosyl-kdo2-lipidA | cytosol | 2.4.1.- | - | -
LPS heptose kinase I (LPS core synthesis) | ATP + heptosyl-heptosyl-kdo2-lipidA -> ADP + H+ + phospho-heptosyl-heptosyl-kdo2-lipidA | cytosol | 2.7.1.166 | - | -
heptosyltransferase III (LPS core synthesis) | ADP-L-glycero-D-manno-heptose + phospho-heptosyl-heptosyl-kdo2-lipidA -> ADP + H+ + heptosyl-phospho-heptosyl-heptosyl-kdo2-lipidA | cytosol | 2.4.1.- | - | -
LPS heptose kinase II (LPS core synthesis) | ATP + heptosyl-phospho-heptosyl-heptosyl-kdo2-lipidA -> ADP + H+ + phospho-heptosyl-phospho-heptosyl-heptosyl-kdo2-lipidA | cytosol | 2.7.1.167 | - | -
3-deoxy-D-manno-octulosonic acid transferase III (LPS core biosynthesis) | CMP-3-deoxy-D-manno-octulosonate + phospho-heptosyl-phospho-heptosyl-heptosyl-kdo2-lipidA -> CMP + H+ + kdo-phospho-heptosyl-phospho-heptosyl-heptosyl-kdo2-lipidA | cytosol | 2.4.99.12 | - | -
rhamnosyltransferase I (LPS core biosynthesis) | dTDP-L-rhamnose + kdo-phospho-heptosyl-phospho-heptosyl-heptosyl-kdo2-lipidA -> dTDP + H+ + inner core oligosaccharide lipid A (E coli) | cytosol | 2.4.1.- | - | -
glucosyltransferase I (LPS core synthesis) | inner core oligosaccharide lipid A (E coli) + UDPglucose -> glucosyl-inner core oligosaccharide lipid A + H+ + UDP | cytosol | 2.4.1.- | - | -
galactosyltransferase I (LPS core synthesis) | glucosyl-inner core oligosaccharide lipid A + UDPglucose -> galactosyl-glucosyl-inner core oligosaccharide lipid A + H+ + UDP | cytosol | 2.4.1.- | - | -
glucosyltransferase II (LPS core synthesis) | galactosyl-glucosyl-inner core oligosaccharide lipid A + UDPglucose -> glucosyl-galactosyl-glucosyl-inner core oligosaccharide lipid A + H+ + UDP | cytosol | 2.4.1.- | - | -
glucosyltransferase III (LPS core synthesis) | glucosyl-galactosyl-glucosyl-inner core oligosaccharide lipid A + UDPglucose -> glucosyl-glucosyl-galactosyl-glucosyl-inner core oligosaccharide lipid A + H+ + UDP | cytosol | 2.4.1.- | - | -
heptosyltransferase IV (LPS core synthesis) | ADP-L-glycero-D-manno-heptose + glucosyl-glucosyl-galactosyl-glucosyl-inner core oligosaccharide lipid A -> ADP + core oligosaccharide lipid A + H+ | cytosol | 2.4.1.56 | - | -
3-deoxy-D-manno-octulosonic acid transferase | CMP-3-deoxy-D-manno-octulosonate + 2,3,23-Tetrakis(beta-hydroxymyristoyl)-D-glucosaminyl-1,6-beta-D-glucosamine 1,4-bisphosphate -> CMP + H+ + KDO-lipid IV(A) | cytosol | 2.4.99.12 | ERR2221110.contigs.RAST.CDS.358 | -
sedoheptulose 7-phosphate isomerase (reversible) | Sedoheptulose 7-phosphate <-> D-Glycero-D-manno-heptose 7-phosphate | cytosol | 5.3.1.- | - | -
D-glycero-D-manno-heptose 7-phosphate kinase | ATP + D-Glycero-D-manno-heptose 7-phosphate -> ADP + D-Glycero-D-manno-heptose 1,7-bisphosphate + H+ | cytosol | 2.7.1.167, 2.7.7.70 | - | -
D-glycero-D-manno-heptose 1,7-bisphosphate phosphatase | D-Glycero-D-manno-heptose 1,7-bisphosphate + H2O -> D-Glycero-D-manno-heptose 1-phosphate + phosphate | cytosol | 3.1.3.82, 3.1.3.83 | - | -
D-glycero-D-manno-hepose 1-phosphate adenyltransferase | ATP + D-Glycero-D-manno-heptose 1-phosphate + H+ -> ADP-D-glycero-D-manno-heptose + Diphosphate | cytosol | 2.7.1.167, 2.7.7.70 | - | -
ADP-D-glycero-D-manno-heptose epimerase | ADP-D-glycero-D-manno-heptose -> ADP-L-glycero-D-manno-heptose | cytosol | 5.1.3.20 | - | -
dTDP-4-dehydrorhamnose reductase, reversible | dTDP-4-dehydro-6-deoxy-L-mannose(2-) + H+ + NADPH <-> dTDP-L-rhamnose + NADP+ | cytosol | 1.1.1.133 | ERR2221110.contigs.RAST.CDS.1897 | -
UDP-3-O-acetylglucosamine deacetylase | H2O + UDP-3-O-(3-hydroxytetradecanoyl)-N-acetylglucosamine -> Acetate + UDP-3-O-(3-hydroxytetradecanoyl)-D-glucosamine | cytosol | 3.5.1.108 | - | -
UDP-3-O-(3-hydroxymyristoyl)glucosamine acyltransferase | (R)-3-Hydroxytetradecanoyl-[acyl-carrier protein] + UDP-3-O-(3-hydroxytetradecanoyl)-D-glucosamine -> acyl carrier protein + H+ + UDP-2,3-bis(3-hydroxytetradecanoyl)glucosamine | cytosol | 2.3.1.191 | ERR2221110.contigs.RAST.CDS.2221 | -
Lipid A disaccaride synthase | 2,3-Bis(3-hydroxytetradecanoyl)-beta-D-glucosaminyl 1-phosphate + UDP-2,3-bis(3-hydroxytetradecanoyl)glucosamine -> H+ + Lipid A Disaccharide + UDP | cytosol | 2.4.1.182 | ERR2221110.contigs.RAST.CDS.1086 | -
Tetraacyldisaccharide 4kinase | ATP + Lipid A Disaccharide -> ADP + H+ + 2,3,23-Tetrakis(beta-hydroxymyristoyl)-D-glucosaminyl-1,6-beta-D-glucosamine 1,4-bisphosphate | cytosol | 2.7.1.130 | ERR2221110.contigs.RAST.CDS.694 | -
UDP-sugar hydrolase | H2O + UDP-2,3-bis(3-hydroxytetradecanoyl)glucosamine -> 2 H+ + 2,3-Bis(3-hydroxytetradecanoyl)-beta-D-glucosaminyl 1-phosphate + UMP | cytosol | 3.6.1.45 | ERR2221110.contigs.RAST.CDS.1358 | -